A KEGG organism pathway
Organism: Mycobacterium tuberculosis HKBS1 (Prokaryotes > Bacteria > Actinomycetota > Mycobacterium)
The steps and any description are KEGG's general ones. This genome's genes are matched to them by orthology.

[Reaction sequence 1]
1) Acetyl-CoA <=> Acetyl phosphate. Acetyl-CoA + Orthophosphate <=> CoA + Acetyl phosphate (R00230, EC 2.3.1.8). Catalysed by phosphate acetyltransferase: HKBS1_0424.
2) Acetyl phosphate <=> Acetate. ATP + Acetate <=> ADP + Acetyl phosphate (R00315, EC 2.7.2.1). Catalysed by acetate kinase: ackA (HKBS1_0425).

[Reaction sequence 2 (genes listed for only part of it)]
1) Acetyl-CoA => Pyruvate. 2 Reduced ferredoxin + Acetyl-CoA + CO2 + 2 H+ <=> 2 Oxidized ferredoxin + Pyruvate + CoA (R01196, EC 1.2.7.11). Catalysed by 2-oxoglutarate/2-oxoacid ferredoxin oxidoreductase subunit alpha: HKBS1_2600; 2-oxoglutarate/2-oxoacid ferredoxin oxidoreductase subunit beta: HKBS1_2599.
2) Pyruvate => Phosphoenolpyruvate. ATP + Pyruvate + Orthophosphate <=> AMP + Phosphoenolpyruvate + Diphosphate (R00206, EC 2.7.9.1). Catalysed by pyruvate, orthophosphate dikinase: ppdK (HKBS1_1195).
3) Phosphoenolpyruvate => Oxaloacetate. Reaction R00345. No gene is listed for this step.
  Alternative to steps 2-3: Pyruvate => Oxaloacetate. ATP + Pyruvate + HCO3- <=> ADP + Orthophosphate + Oxaloacetate (R00344, EC 6.4.1.1). Catalysed by pyruvate carboxylase: pca (HKBS1_3123).
4) Oxaloacetate => (S)-Malate. (S)-Malate + NAD+ <=> Oxaloacetate + NADH + H+ (R00342, EC 1.1.1.37). Catalysed by malate dehydrogenase: mdh (HKBS1_1322).
5) (S)-Malate <=> Fumarate. (S)-Malate <=> Fumarate + H2O (R01082, EC 4.2.1.2). Catalysed by fumarate hydratase, class II: fumC (HKBS1_1165).
6) Fumarate <=> Succinate. Quinone + Succinate <=> Hydroquinone + Fumarate (R02164, EC 1.3.5.1). Catalysed by succinate dehydrogenase flavoprotein subunit: HKBS1_0265, sdhA (HKBS1_3508); succinate dehydrogenase iron-sulfur subunit: HKBS1_0264, sdhB (HKBS1_3509); succinate dehydrogenase cytochrome b subunit: sdhC (HKBS1_3506); succinate dehydrogenase membrane anchor subunit: sdhD (HKBS1_3507); succinate dehydrogenase flavoprotein subunit: frdA (HKBS1_1659); succinate dehydrogenase iron-sulfur subunit: frdB (HKBS1_1660); succinate dehydrogenase subunit C: frdC (HKBS1_1661); succinate dehydrogenase subunit D: frdD (HKBS1_1662).
7) Succinate => Succinyl-CoA. ATP + Succinate + CoA <=> ADP + Orthophosphate + Succinyl-CoA (R00405, EC 6.2.1.5). Catalysed by succinyl-CoA synthetase alpha subunit: sucD (HKBS1_1002); succinyl-CoA synthetase beta subunit: sucC (HKBS1_1001).
8) Succinyl-CoA => 2-Oxoglutarate. 2 Reduced ferredoxin + Succinyl-CoA + CO2 + 2 H+ <=> 2 Oxidized ferredoxin + 2-Oxoglutarate + CoA (R01197, EC 1.2.7.11, 1.2.7.3). Catalysed by 2-oxoglutarate/2-oxoacid ferredoxin oxidoreductase subunit alpha: HKBS1_2600; 2-oxoglutarate/2-oxoacid ferredoxin oxidoreductase subunit beta: HKBS1_2599.
9) 2-Oxoglutarate => Isocitrate. Isocitrate + NADP+ <=> 2-Oxoglutarate + CO2 + NADPH + H+ (R00267, EC 1.1.1.42). Catalysed by isocitrate dehydrogenase: icd2 (HKBS1_0073), icd1 (HKBS1_3534).
10) Isocitrate => cis-Aconitate. Isocitrate <=> cis-Aconitate + H2O (R01900, EC 4.2.1.3). Catalysed by aconitate hydratase A / 2-methylisocitrate dehydratase: acn (HKBS1_1576).
11) cis-Aconitate => Citrate. Citrate <=> cis-Aconitate + H2O (R01325, EC 4.2.1.3). Catalysed by aconitate hydratase A / 2-methylisocitrate dehydratase: acn.
12) Citrate => (3S)-Citryl-CoA. Reaction R01322. No gene is listed for this step.
13) (3S)-Citryl-CoA => Oxaloacetate + Acetyl-CoA. Reaction R00354. No gene is listed for this step.

[Further reactions]
  Acetyl-CoA => Malonyl-CoA. ATP + Acetyl-CoA + HCO3- <=> ADP + Orthophosphate + Malonyl-CoA (R00742, EC 6.4.1.2). Catalysed by acetyl-CoA carboxylase biotin carboxyl carrier protein: HKBS1_3405.
  (S)-Methylmalonyl-CoA => (R)-Methylmalonyl-CoA. (R)-Methylmalonyl-CoA <=> (S)-Methylmalonyl-CoA (R02765, EC 5.1.99.1). Catalysed by methylmalonyl-CoA/ethylmalonyl-CoA epimerase: HKBS1_1410.
  (R)-Methylmalonyl-CoA <=> Succinyl-CoA (R00833, EC 5.4.99.2). Catalysed by methylmalonyl-CoA mutase: mutA (HKBS1_1594), mutB (HKBS1_1595).
  Acetoacetyl-CoA => Acetyl-CoA. 2 Acetyl-CoA <=> CoA + Acetoacetyl-CoA (R00238, EC 2.3.1.9). Catalysed by acetyl-CoA C-acetyltransferase: fadA2 (HKBS1_0260), fadA (HKBS1_0902), HKBS1_0962, fadA3 (HKBS1_1137), fadA4 (HKBS1_1411), HKBS1_1960, ltp3 (HKBS1_3736).
  10-Formyltetrahydrofolate => 5,10-Methenyltetrahydrofolate. 5,10-Methenyltetrahydrofolate + H2O <=> 10-Formyltetrahydrofolate + H+ (R01655, EC 3.5.4.9). Catalysed by methylenetetrahydrofolate dehydrogenase (NADP+) / methenyltetrahydrofolate cyclohydrolase: folD (HKBS1_3554).
  5,10-Methenyltetrahydrofolate => 5,10-Methylenetetrahydrofolate. 5,10-Methylenetetrahydrofolate + NADP+ <=> 5,10-Methenyltetrahydrofolate + NADPH (R01220, EC 1.5.1.5). Catalysed by methylenetetrahydrofolate dehydrogenase (NADP+) / methenyltetrahydrofolate cyclohydrolase: folD.
  Acetate => Acetyl-CoA. ATP + Acetate + CoA <=> AMP + Diphosphate + Acetyl-CoA (R00235, EC 6.2.1.1). Catalysed by acetyl-CoA synthetase: acs (HKBS1_3883).

Name of this pathway: Carbon fixation pathways in prokaryotes - Mycobacterium tuberculosis HKBS1
KEGG pathway mtq00720
Class: Metabolism > Energy metabolism

[Modules complete in this genome]
  Phosphate acetyltransferase-acetate kinase pathway, acetyl-CoA => acetate (M00579)
